A KEGG organism pathway
Organism: Actinoplanes ianthinogenes (Prokaryotes > Bacteria > Actinomycetota > Actinoplanes) (part 5 of 9)
Projected from a reference pathway through KEGG orthologs, so not all of it need apply to this organism.

Reaction sequence 80:
Step 1: Propanoyl-CoA <=> (S)-Methylmalonyl-CoA. ATP + Propanoyl-CoA + HCO3- <=> ADP + Orthophosphate + (S)-Methylmalonyl-CoA (R01859, EC 6.4.1.3). Catalysed by acetyl-CoA/propionyl-CoA/long-chain acyl-CoA carboxylase, biotin carboxylase, biotin carboxyl carrier protein: Aiant_35810; acetyl-CoA/propionyl-CoA carboxylase carboxyl transferase subunit: Aiant_57650; propionyl-CoA/long-chain acyl-CoA carboxylase carboxyl transferase subunit: Aiant_35710.
Step 2: (S)-Methylmalonyl-CoA <=> (R)-Methylmalonyl-CoA. (R)-Methylmalonyl-CoA <=> (S)-Methylmalonyl-CoA (R02765, EC 5.1.99.1). Catalysed by methylmalonyl-CoA/ethylmalonyl-CoA epimerase: mce (Aiant_32590).
Step 3: (R)-Methylmalonyl-CoA <=> Succinyl-CoA (R00833, EC 5.4.99.2). Catalysed by methylmalonyl-CoA mutase, N-terminal domain: Aiant_35930.

Reaction sequence 81 (genes listed for only part of it):
Step 1: Pyruvate <=> (R)-2-Methylmalate. Reaction R07399. No gene is listed for this step.
Step 2: (R)-2-Methylmalate <=> 2-Methylmaleate. (R)-2-Methylmalate <=> 2-Methylmaleate + H2O (R03896, EC 4.2.1.35). Catalysed by 3-isopropylmalate/(R)-2-methylmalate dehydratase large subunit: leuC; 3-isopropylmalate/(R)-2-methylmalate dehydratase small subunit: leuD.
Step 3: 2-Methylmaleate <=> D-erythro-3-Methylmalate. 2-Methylmaleate + H2O <=> D-erythro-3-Methylmalate (R03898, EC 4.2.1.35). Catalysed by 3-isopropylmalate/(R)-2-methylmalate dehydratase large subunit: leuC; 3-isopropylmalate/(R)-2-methylmalate dehydratase small subunit: leuD.
Step 4: D-erythro-3-Methylmalate <=> 2-Oxobutanoate. 2-Oxobutanoate + CO2 + NADH + H+ <=> D-erythro-3-Methylmalate + NAD+ (R00994, EC 1.1.1.85). Catalysed by 3-isopropylmalate dehydrogenase: leuB.

Reaction sequence 82 (genes listed for only part of it):
Step 1: GMP <=> Guanosine. GMP + H2O <=> Guanosine + Orthophosphate (R01227, EC 3.1.3.5). Catalysed by 5'-nucleotidase: Aiant_50490; 5'-nucleotidase: Aiant_62640; 5'/3'-nucleotidase: Aiant_03950, surE.
Step 2: Guanosine <=> Guanine. Guanosine + Orthophosphate <=> Guanine + alpha-D-Ribose 1-phosphate (R02147, EC 2.4.2.1). Catalysed by purine-nucleoside phosphorylase: deoD.
Step 3: Guanine <=> Xanthine. Reaction R01676. No gene is listed for this step.
Step 4: Xanthine <=> Urate. Reaction R02103 (Aiant_75850, Aiant_75860, Aiant_75870), as in step 1 of reaction sequence 15.

Reaction sequence 83 (genes listed for only part of it):
Step 1: 5-(2-Hydroxyethyl)-4-methylthiazole <=> 4-Methyl-5-(2-phosphooxyethyl)thiazole. Reaction R04448. No gene is listed for this step.
Step 2: New starting compound: 4-Amino-5-hydroxymethyl-2-methylpyrimidine <=> 4-Amino-2-methyl-5-(phosphooxymethyl)pyrimidine. ATP + 4-Amino-5-hydroxymethyl-2-methylpyrimidine <=> ADP + 4-Amino-2-methyl-5-(phosphooxymethyl)pyrimidine (R03471, EC 2.7.1.49). Catalysed by hydroxymethylpyrimidine/phosphomethylpyrimidine kinase: Aiant_49840.
Step 3: 4-Amino-2-methyl-5-(phosphooxymethyl)pyrimidine <=> 4-Amino-5-hydroxymethyl-2-methylpyrimidine diphosphate. Reaction R04509 (Aiant_49840), as in step 7 of reaction sequence 65.
Step 4: 4-Amino-5-hydroxymethyl-2-methylpyrimidine diphosphate + 4-Methyl-5-(2-phosphooxyethyl)thiazole <=> Thiamin monophosphate. 4-Amino-5-hydroxymethyl-2-methylpyrimidine diphosphate + 4-Methyl-5-(2-phosphooxyethyl)thiazole <=> Diphosphate + Thiamin monophosphate (R03223, EC 2.5.1.3). Catalysed by thiamine-phosphate pyrophosphorylase: thiE_1, thiE_2.

Reaction sequence 84:
Step 1: Starch <=> D-Glucose 1-phosphate. Starch + Orthophosphate <=> Amylose + D-Glucose 1-phosphate (R02111, EC 2.4.1.1). Catalysed by glycogen phosphorylase: Aiant_27700; 4-alpha-glucanotransferase: malQ (Aiant_34200).
Step 2: D-Glucose 1-phosphate <=> D-Glucose 6-phosphate (R08639, EC 5.4.2.2). Catalysed by phosphoglucomutase: Aiant_74530.

Further reactions:
Acetoacetyl-[acp] <=> (3R)-3-Hydroxybutanoyl-[acyl-carrier protein]. (3R)-3-Hydroxybutanoyl-[acyl-carrier protein] + NADP+ <=> Acetoacetyl-[acp] + NADPH + H+ (R04533, EC 1.1.1.100). Catalysed by 3-oxoacyl-[acyl-carrier protein] reductase: Aiant_03460, fabG_2 (Aiant_13480), fabG_4 (Aiant_18720), fabG_5 (Aiant_19600), fabG_6 (Aiant_21180), Aiant_28490, Aiant_33500, Aiant_36880, fabG_8 (Aiant_46750), Aiant_62350, Aiant_70050, Aiant_79360, Aiant_86600, Aiant_86610.
Butyryl-[acp] + Malonyl-[acyl-carrier protein] <=> 3-Oxohexanoyl-[acp]. Butyryl-[acp] + Malonyl-[acyl-carrier protein] <=> 3-Oxohexanoyl-[acp] + CO2 + Acyl-carrier protein (R04952, EC 2.3.1.179). Catalysed by 3-oxoacyl-[acyl-carrier-protein] synthase II: fabF_1.
3-Oxohexanoyl-[acp] <=> (3R)-3-Hydroxyhexanoyl-[acyl-carrier protein]. (3R)-3-Hydroxyhexanoyl-[acyl-carrier protein] + NADP+ <=> 3-Oxohexanoyl-[acp] + NADPH + H+ (R04953, EC 1.1.1.100). Catalysed by 3-oxoacyl-[acyl-carrier protein] reductase: Aiant_03460, fabG_2, fabG_4, fabG_5, fabG_6, Aiant_28490, Aiant_33500, Aiant_36880, fabG_8, Aiant_62350, Aiant_70050, Aiant_79360, Aiant_86600, Aiant_86610.
Hexanoyl-[acp] + Malonyl-[acyl-carrier protein] <=> 3-Oxooctanoyl-[acp]. Hexanoyl-[acp] + Malonyl-[acyl-carrier protein] <=> 3-Oxooctanoyl-[acp] + CO2 + Acyl-carrier protein (R04957, EC 2.3.1.179). Catalysed by 3-oxoacyl-[acyl-carrier-protein] synthase II: fabF_1.
3-Oxooctanoyl-[acp] <=> (3R)-3-Hydroxyoctanoyl-[acyl-carrier protein]. (3R)-3-Hydroxyoctanoyl-[acyl-carrier protein] + NADP+ <=> 3-Oxooctanoyl-[acp] + NADPH + H+ (R04536, EC 1.1.1.100). Catalysed by 3-oxoacyl-[acyl-carrier protein] reductase: Aiant_03460, fabG_2, fabG_4, fabG_5, fabG_6, Aiant_28490, Aiant_33500, Aiant_36880, fabG_8, Aiant_62350, Aiant_70050, Aiant_79360, Aiant_86600, Aiant_86610.
Octanoyl-[acp] + Malonyl-[acyl-carrier protein] <=> 3-Oxodecanoyl-[acp]. Octanoyl-[acp] + Malonyl-[acyl-carrier protein] <=> 3-Oxodecanoyl-[acp] + CO2 + Acyl-carrier protein (R04960, EC 2.3.1.179). Catalysed by 3-oxoacyl-[acyl-carrier-protein] synthase II: fabF_1.
3-Oxodecanoyl-[acp] <=> (3R)-3-Hydroxydecanoyl-[acyl-carrier protein]. (3R)-3-Hydroxydecanoyl-[acyl-carrier protein] + NADP+ <=> 3-Oxodecanoyl-[acp] + NADPH (R04534, EC 1.1.1.100). Catalysed by 3-oxoacyl-[acyl-carrier protein] reductase: Aiant_03460, fabG_2, fabG_4, fabG_5, fabG_6, Aiant_28490, Aiant_33500, Aiant_36880, fabG_8, Aiant_62350, Aiant_70050, Aiant_79360, Aiant_86600, Aiant_86610.
Decanoyl-[acp] + Malonyl-[acyl-carrier protein] <=> 3-Oxododecanoyl-[acp]. Decanoyl-[acp] + Malonyl-[acyl-carrier protein] <=> 3-Oxododecanoyl-[acp] + CO2 + Acyl-carrier protein (R04963, EC 2.3.1.179). Catalysed by 3-oxoacyl-[acyl-carrier-protein] synthase II: fabF_1.
3-Oxododecanoyl-[acp] <=> (3R)-3-Hydroxydodecanoyl-[acyl-carrier protein]. (3R)-3-Hydroxydodecanoyl-[acyl-carrier protein] + NADP+ <=> 3-Oxododecanoyl-[acp] + NADPH + H+ (R04964, EC 1.1.1.100). Catalysed by 3-oxoacyl-[acyl-carrier protein] reductase: Aiant_03460, fabG_2, fabG_4, fabG_5, fabG_6, Aiant_28490, Aiant_33500, Aiant_36880, fabG_8, Aiant_62350, Aiant_70050, Aiant_79360, Aiant_86600, Aiant_86610.
Dodecanoyl-[acyl-carrier protein] + Malonyl-[acyl-carrier protein] <=> 3-Oxotetradecanoyl-[acp]. Dodecanoyl-[acyl-carrier protein] + Malonyl-[acyl-carrier protein] <=> 3-Oxotetradecanoyl-[acp] + CO2 + Acyl-carrier protein (R04726, EC 2.3.1.179). Catalysed by 3-oxoacyl-[acyl-carrier-protein] synthase II: fabF_1.
3-Oxotetradecanoyl-[acp] <=> (3R)-3-Hydroxytetradecanoyl-[acyl-carrier protein]. (3R)-3-Hydroxytetradecanoyl-[acyl-carrier protein] + NADP+ <=> 3-Oxotetradecanoyl-[acp] + NADPH + H+ (R04566, EC 1.1.1.100). Catalysed by 3-oxoacyl-[acyl-carrier protein] reductase: Aiant_03460, fabG_2, fabG_4, fabG_5, fabG_6, Aiant_28490, Aiant_33500, Aiant_36880, fabG_8, Aiant_62350, Aiant_70050, Aiant_79360, Aiant_86600, Aiant_86610.
Tetradecanoyl-[acp] + Malonyl-[acyl-carrier protein] <=> 3-Oxohexadecanoyl-[acp]. Tetradecanoyl-[acp] + Malonyl-[acyl-carrier protein] <=> 3-Oxohexadecanoyl-[acp] + CO2 + Acyl-carrier protein (R04968, EC 2.3.1.179). Catalysed by 3-oxoacyl-[acyl-carrier-protein] synthase II: fabF_1.
3-Oxohexadecanoyl-[acp] <=> (3R)-3-Hydroxypalmitoyl-[acyl-carrier protein]. (3R)-3-Hydroxypalmitoyl-[acyl-carrier protein] + NADP+ <=> 3-Oxohexadecanoyl-[acp] + NADPH + H+ (R04543, EC 1.1.1.100). Catalysed by 3-oxoacyl-[acyl-carrier protein] reductase: Aiant_03460, fabG_2, fabG_4, fabG_5, fabG_6, Aiant_28490, Aiant_33500, Aiant_36880, fabG_8, Aiant_62350, Aiant_70050, Aiant_79360, Aiant_86600, Aiant_86610.
(25R)-3alpha,7alpha,12alpha-Trihydroxy-5beta-cholestan-26-oyl-CoA <=> (25S)-3alpha,7alpha,12alpha-Trihydroxy-5beta-cholestan-26-oyl-CoA (R08734, EC 5.1.99.4). Catalysed by alpha-methylacyl-CoA racemase: mcr (Aiant_70950).
(25R)-3alpha,7alpha-Dihydroxy-5beta-cholestanoyl-CoA <=> (25S)-3alpha,7alpha-Dihydroxy-5beta-cholestanoyl-CoA (R08739, EC 5.1.99.4). Catalysed by alpha-methylacyl-CoA racemase: mcr.
3-Oxopropanoate <=> 3-Hydroxypropanoate. 3-Hydroxypropanoate + NADP+ <=> 3-Oxopropanoate + NADPH + H+ (R09289, EC 1.1.1.-). Catalysed by 3-hydroxypropanoate dehydrogenase: Aiant_40470.
3-Hydroxypropionyl-CoA <=> Propenoyl-CoA. 3-Hydroxypropionyl-CoA <=> Propenoyl-CoA + H2O (R03045, EC 4.2.1.17). Catalysed by enoyl-CoA hydratase: Aiant_32380; 3-hydroxyacyl-CoA dehydrogenase / enoyl-CoA hydratase / 3-hydroxybutyryl-CoA epimerase: Aiant_70960.
Malonyl-CoA <=> 3,5,7,9,11,13,15-Heptaoxo-hexadecanoyl-[acp]. 8 Malonyl-CoA + Acyl-carrier protein <=> 3,5,7,9,11,13,15-Heptaoxo-hexadecanoyl-[acp] + 8 CO2 + 8 CoA (R09258, EC 2.3.1.-). Catalysed by minimal PKS ketosynthase (KS/KS alpha): fabF_2 (Aiant_86560); minimal PKS chain-length factor (CLF/KS beta): fabF_3 (Aiant_86570); minimal PKS acyl carrier protein: Aiant_86580.
3,5,7,9,11,13,15-Heptaoxo-hexadecanoyl-[acp] <=> 7,9,12-Octaketide intermediate 1 (R09259). Catalysed by minimal PKS ketosynthase (KS/KS alpha): fabF_2; minimal PKS chain-length factor (CLF/KS beta): fabF_3; minimal PKS acyl carrier protein: Aiant_86580.
7,9,12-Octaketide intermediate 3 <=> Octaketide bicyclic intermediate. 7,9,12-Octaketide intermediate 3 <=> Octaketide bicyclic intermediate + H2O (R09305, EC 4.-.-.-). Catalysed by cyclase: Aiant_76690.
Malonamoyl-[acyl-carrier protein] + Malonyl-CoA <=> 18-Carbamoyl-3,5,7,9,11,13,15,17-octaoxooctadecanoyl-[acp]. Malonamoyl-[acyl-carrier protein] + 8 Malonyl-CoA <=> 18-Carbamoyl-3,5,7,9,11,13,15,17-octaoxooctadecanoyl-[acp] + 8 CO2 + 8 CoA (R11516, EC 2.3.1.260). Catalysed by minimal PKS ketosynthase (KS/KS alpha): fabF_2; minimal PKS chain-length factor (CLF/KS beta): fabF_3; minimal PKS acyl carrier protein: Aiant_86580.
Malonyl-CoA <=> 3,5,7,9,11,13,15,17,19-Nonaoxo-eicosanoyl-[acp]. 10 Malonyl-CoA + Acyl-carrier protein <=> 3,5,7,9,11,13,15,17,19-Nonaoxo-eicosanoyl-[acp] + 10 CO2 + 10 CoA (R06643, EC 2.3.1.235, 2.3.1.-). Catalysed by minimal PKS ketosynthase (KS/KS alpha): fabF_2; minimal PKS chain-length factor (CLF/KS beta): fabF_3; minimal PKS acyl carrier protein: Aiant_86580.
Long-chain trans-2-enoyl-[acyl-carrier protein] => Long-chain acyl-[acyl-carrier protein]. Long-chain acyl-[acyl-carrier protein] + NAD+ <=> Long-chain trans-2-enoyl-[acyl-carrier protein] + NADH + H+ (R13261, EC 1.3.1.118). Catalysed by meromycolic acid enoyl-[acyl-carrier protein] reductase: Aiant_62620.
Very-long-chain trans-2-enoyl-[acyl-carrier protein] => Very-long-chain acyl-[acyl-carrier protein]. Very-long-chain acyl-[acyl-carrier protein] + NAD+ <=> Very-long-chain trans-2-enoyl-[acyl-carrier protein] + NADH + H+ (R13265, EC 1.3.1.118). Catalysed by meromycolic acid enoyl-[acyl-carrier protein] reductase: Aiant_62620.
Ultra-long-chain mono-unsaturated trans-2-enoyl-[acyl-carrier protein] <=> Ultra-long-chain mono-unsaturated acyl-[acyl-carrier protein]. Ultra-long-chain mono-unsaturated acyl-[acyl-carrier protein] + NAD+ <=> Ultra-long-chain mono-unsaturated trans-2-enoyl-[acyl-carrier protein] + NADH + H+ (R13269, EC 1.3.1.118). Catalysed by meromycolic acid enoyl-[acyl-carrier protein] reductase: Aiant_62620.
Ultra-long-chain di-unsaturated trans-2-enoyl-[acyl-carrier protein] <=> Ultra-long-chain di-unsaturated acyl-[acyl-carrier protein]. Ultra-long-chain di-unsaturated acyl-[acyl-carrier protein] + NAD+ <=> Ultra-long-chain di-unsaturated trans-2-enoyl-[acyl-carrier protein] + NADH + H+ (R13273, EC 1.3.1.118). Catalysed by meromycolic acid enoyl-[acyl-carrier protein] reductase: Aiant_62620.
2-Hydroxymuconate <=> gamma-Oxalocrotonate (R03966, EC 5.3.2.6). Catalysed by 4-oxalocrotonate tautomerase: Aiant_78370.
2-Hydroxy-5-methyl-cis,cis-muconate <=> 2-Oxo-5-methyl-cis-muconate (R05389, EC 5.3.2.6). Catalysed by 4-oxalocrotonate tautomerase: Aiant_78370.
OPC8-CoA <=> trans-2-Enoyl-OPC8-CoA. OPC8-CoA + FAD <=> trans-2-Enoyl-OPC8-CoA + FADH2 (R07888, EC 1.3.3.6). Catalysed by acyl-CoA oxidase: Aiant_14610.
3-Oxo-OPC8-CoA <=> OPC6-CoA. OPC6-CoA + Acetyl-CoA <=> CoA + 3-Oxo-OPC8-CoA (R07891, EC 2.3.1.16). Catalysed by acetyl-CoA acyltransferase: atoB_2, Aiant_18700, fadA_1, fadA_3.
OPC6-CoA <=> trans-2-Enoyl-OPC6-CoA. OPC6-CoA + FAD <=> trans-2-Enoyl-OPC6-CoA + FADH2 (R07892, EC 1.3.3.6). Catalysed by acyl-CoA oxidase: Aiant_14610.
3-Oxo-OPC6-CoA <=> OPC4-CoA. OPC4-CoA + Acetyl-CoA <=> CoA + 3-Oxo-OPC6-CoA (R07895, EC 2.3.1.16). Catalysed by acetyl-CoA acyltransferase: atoB_2, Aiant_18700, fadA_1, fadA_3.
OPC4-CoA <=> trans-2-Enoyl-OPC4-CoA. OPC4-CoA + FAD <=> trans-2-Enoyl-OPC4-CoA + FADH2 (R07896, EC 1.3.3.6). Catalysed by acyl-CoA oxidase: Aiant_14610.
3-Oxo-OPC4-CoA <=> (+)-7-Isojasmonic acid CoA. (+)-7-Isojasmonic acid CoA + Acetyl-CoA <=> CoA + 3-Oxo-OPC4-CoA (R07899, EC 2.3.1.16). Catalysed by acetyl-CoA acyltransferase: atoB_2, Aiant_18700, fadA_1, fadA_3.
(2S)-Ethylmalonyl-CoA <=> (2R)-Ethylmalonyl-CoA (R09979, EC 5.1.99.1). Catalysed by methylmalonyl-CoA/ethylmalonyl-CoA epimerase: mce.
2-Oxoglutarate <=> L-Glutamate. L-Glutamate + NADP+ + H2O <=> 2-Oxoglutarate + Ammonia + NADPH + H+ (R00248, EC 1.4.1.13). Catalysed by glutamate synthase (NADPH) large chain: Aiant_61470; glutamate synthase (NADPH) small chain: gltD (Aiant_61480).
L-Glutamate <=> L-threo-3-Methylaspartate. L-threo-3-Methylaspartate <=> L-Glutamate (R00262, EC 5.4.99.1). Catalysed by methylaspartate mutase sigma subunit: Aiant_25730; methylaspartate mutase epsilon subunit: Aiant_25720.
D-Erythrose 4-phosphate + Glycerone phosphate <=> Sedoheptulose 1,7-bisphosphate. Sedoheptulose 1,7-bisphosphate <=> Glycerone phosphate + D-Erythrose 4-phosphate (R01829, EC 4.1.2.13). Catalysed by fructose-bisphosphate aldolase, class II: fba, Aiant_83470.
5'-Methylthioadenosine <=> 5-Methylthio-D-ribose. 5'-Methylthioadenosine + H2O <=> Adenine + 5-Methylthio-D-ribose (R01401, EC 3.2.2.9). Catalysed by adenosylhomocysteine nucleosidase: Aiant_47800.
5'-Methylthioadenosine <=> S-Methyl-5-thio-D-ribose 1-phosphate. 5'-Methylthioadenosine + Orthophosphate <=> Adenine + S-Methyl-5-thio-D-ribose 1-phosphate (R01402, EC 2.4.2.28). Catalysed by 5'-methylthioadenosine phosphorylase: Aiant_52790.
S-Methyl-5-thio-D-ribose 1-phosphate <=> S-Methyl-5-thio-D-ribulose 1-phosphate (R04420, EC 5.3.1.23). Catalysed by methylthioribose-1-phosphate isomerase: mtnA (Aiant_40180).
Cobalt-sirohydrochlorin <=> Cobalt-factor III. Cobalt-sirohydrochlorin + S-Adenosyl-L-methionine <=> Cobalt-factor III + S-Adenosyl-L-homocysteine (R05808, EC 2.1.1.151). Catalysed by precorrin-2 C20-methyltransferase / precorrin-3B C17-methyltransferase: Aiant_27470.
Cobalt-precorrin 4 <=> Cobalt-precorrin 5A. Cobalt-precorrin 4 + S-Adenosyl-L-methionine <=> Cobalt-precorrin 5A + S-Adenosyl-L-homocysteine (R05810, EC 2.1.1.271). Catalysed by precorrin-4/cobalt-precorrin-4 C11-methyltransferase: cobM.
Cobalt-precorrin 6 <=> Cobalt-dihydro-precorrin 6. Cobalt-precorrin 6 + NADH + H+ <=> Cobalt-dihydro-precorrin 6 + NAD+ (R05812, EC 1.3.1.106). Catalysed by precorrin-6A/cobalt-precorrin-6A reductase: Aiant_28150.
Cobalt-dihydro-precorrin 6 <=> Cobalt-precorrin 7. Cobalt-dihydro-precorrin 6 + S-Adenosyl-L-methionine <=> Cobalt-precorrin 7 + S-Adenosyl-L-homocysteine + CO2 (R07774, EC 2.1.1.196). Catalysed by precorrin-6B C5,15-methyltransferase / cobalt-precorrin-6B C5,C15-methyltransferase: Aiant_28130.
Cobalt-precorrin 7 <=> Cobalt-precorrin 8. Cobalt-precorrin 7 + S-Adenosyl-L-methionine <=> Cobalt-precorrin 8 + S-Adenosyl-L-homocysteine (R07775, EC 2.1.1.289). Catalysed by precorrin-6B C5,15-methyltransferase / cobalt-precorrin-6B C5,C15-methyltransferase: Aiant_28130.
Cobalt-precorrin 8 <=> Cobyrinate (R05814, EC 5.4.99.60). Catalysed by precorrin-8X/cobalt-precorrin-8 methylmutase: cobH.
Cobyrinate <=> Cob(II)yrinate a,c diamide. Cobyrinate + 2 L-Glutamine + 2 ATP + 2 H2O <=> Cob(II)yrinate a,c diamide + 2 L-Glutamate + 2 ADP + 2 Orthophosphate (R05815, EC 6.3.5.11). Catalysed by cobyrinic acid a,c-diamide synthase: cobB, Aiant_55140.
trans-Anhydromevalonate 5-phosphate <=> Isopentenyl phosphate. trans-Anhydromevalonate 5-phosphate <=> Isopentenyl phosphate + CO2 (R12895, EC 4.1.1.126). Catalysed by flavin prenyltransferase: ubiX.
Chorismate <=> 2-Amino-2-deoxyisochorismate. 2-Amino-2-deoxyisochorismate + L-Glutamate <=> Chorismate + L-Glutamine (R08956, EC 2.6.1.86). Catalysed by 2-amino-4-deoxychorismate synthase: phzE1 (Aiant_63010).
Dolichyl phosphate D-mannose + [Protein]-L-serine <=> (Man)1 (Ser/Thr)1. Dolichyl phosphate D-mannose + [Protein]-L-serine <=> Dolichyl phosphate + G13027 (R07620, EC 2.4.1.109). Catalysed by dolichyl-phosphate-mannose-protein mannosyltransferase: Aiant_05840, Aiant_36600.
5-Aminopentanoate <=> 5-Oxopentanoate. 5-Aminopentanoate + 2-Oxoglutarate <=> 5-Oxopentanoate + L-Glutamate (R02274, EC 2.6.1.48). Catalysed by 4-aminobutyrate aminotransferase / (S)-3-amino-2-methylpropionate transaminase / 5-aminovalerate transaminase: Aiant_70630, gabT.
5-Oxopentanoate <=> Glutarate. 5-Oxopentanoate + NAD+ + H2O <=> Glutarate + NADH + H+ (R02401, EC 1.2.1.20). Catalysed by succinate-semialdehyde dehydrogenase / glutarate-semialdehyde dehydrogenase: Aiant_03480, Aiant_71790, Aiant_88190.
(S)-2-Hydroxyglutarate <=> 2-Oxoglutarate. (S)-2-Hydroxyglutarate + Quinone <=> 2-Oxoglutarate + Hydroquinone (R12217, EC 1.1.5.13). Catalysed by (S)-2-hydroxyglutarate dehydrogenase: Aiant_09430.
Glutaryl-CoA <=> Crotonoyl-CoA. Glutaryl-CoA + Electron-transferring flavoprotein <=> Crotonoyl-CoA + Reduced electron-transferring flavoprotein + CO2 (R02488, EC 1.3.8.6). Catalysed by glutaryl-CoA dehydrogenase: Aiant_27790.
(1R,6R)-6-Hydroxy-2-succinylcyclohexa-2,4-diene-1-carboxylate <=> 2-Succinylbenzoate. 2-Succinylbenzoate + H2O <=> (1R,6R)-6-Hydroxy-2-succinylcyclohexa-2,4-diene-1-carboxylate (R04031, EC 4.2.1.113). Catalysed by o-succinylbenzoate synthase: menC (Aiant_68670).
L-2-Aminoadipate <=> 2-Oxoadipate. L-2-Aminoadipate + 2-Oxoglutarate <=> 2-Oxoadipate + L-Glutamate (R01939, EC 2.6.1.39). Catalysed by 2-aminoadipate transaminase: Aiant_41650, avtA (Aiant_42700), Aiant_87380.
D-Glycerate <=> 2-Phospho-D-glycerate. D-Glycerate + ATP <=> 2-Phospho-D-glycerate + ADP (R08572, EC 2.7.1.165). Catalysed by glycerate 2-kinase: Aiant_58960.
2-Phosphoglycolate <=> Glycolate. 2-Phosphoglycolate + H2O <=> Glycolate + Orthophosphate (R01334, EC 3.1.3.18). Catalysed by phosphoglycolate phosphatase: Aiant_46160.
Glycolate + Oxygen <=> Glyoxylate + Hydrogen peroxide (R00475, EC 1.1.3.15). Catalysed by glycolate dehydrogenase FAD-linked subunit: glcD (Aiant_71960); glycolate dehydrogenase FAD-binding subunit: Aiant_44650, glcE (Aiant_71950); glycolate dehydrogenase iron-sulfur subunit: glcF (Aiant_71940).
Glyoxylate + L-Glutamate <=> 2-Oxoglutarate + Glycine. Glycine + 2-Oxoglutarate <=> Glyoxylate + L-Glutamate (R00372, EC 2.6.1.-). Catalysed by 2-aminoadipate transaminase: Aiant_41650, avtA, Aiant_87380.
Glyoxylate <=> Glycine. L-Alanine + Glyoxylate <=> Pyruvate + Glycine (R00369, EC 2.6.1.-). Catalysed by 2-aminoadipate transaminase: Aiant_41650, avtA, Aiant_87380.
Malonyl-[acp] methyl ester <=> 3-Ketoglutaryl-[acp] methyl ester. Malonyl-[acp] methyl ester + Malonyl-[acyl-carrier protein] <=> 3-Ketoglutaryl-[acp] methyl ester + CO2 + Acyl-carrier protein (R10115, EC 2.3.1.179). Catalysed by 3-oxoacyl-[acyl-carrier-protein] synthase II: fabF_1.
3-Ketoglutaryl-[acp] methyl ester <=> 3-Hydroxyglutaryl-[acp] methyl ester. 3-Ketoglutaryl-[acp] methyl ester + NADPH + H+ <=> 3-Hydroxyglutaryl-[acp] methyl ester + NADP+ (R10116, EC 1.1.1.100). Catalysed by 3-oxoacyl-[acyl-carrier protein] reductase: Aiant_03460, fabG_2, fabG_4, fabG_5, fabG_6, Aiant_28490, Aiant_33500, Aiant_36880, fabG_8, Aiant_62350, Aiant_70050, Aiant_79360, Aiant_86600, Aiant_86610.
Glutaryl-[acp] methyl ester <=> 3-Ketopimeloyl-[acp] methyl ester. Glutaryl-[acp] methyl ester + Malonyl-[acyl-carrier protein] <=> 3-Ketopimeloyl-[acp] methyl ester + CO2 + Acyl-carrier protein (R10119, EC 2.3.1.179). Catalysed by 3-oxoacyl-[acyl-carrier-protein] synthase II: fabF_1.
3-Ketopimeloyl-[acp] methyl ester <=> 3-Hydroxypimeloyl-[acp] methyl ester. 3-Ketopimeloyl-[acp] methyl ester + NADPH + H+ <=> 3-Hydroxypimeloyl-[acp] methyl ester + NADP+ (R10120, EC 1.1.1.100). Catalysed by 3-oxoacyl-[acyl-carrier protein] reductase: Aiant_03460, fabG_2, fabG_4, fabG_5, fabG_6, Aiant_28490, Aiant_33500, Aiant_36880, fabG_8, Aiant_62350, Aiant_70050, Aiant_79360, Aiant_86600, Aiant_86610.
Demethylmenaquinol <=> Menaquinol. Demethylmenaquinol + S-Adenosyl-L-methionine <=> Menaquinol + S-Adenosyl-L-homocysteine (R09736, EC 2.1.1.163). Catalysed by demethylmenaquinone methyltransferase / 2-methoxy-6-polyprenyl-1,4-benzoquinol methylase: menG.
UDP-glucose <=> UDP-glucuronate. UDP-glucose + H2O + 2 NAD+ <=> UDP-glucuronate + 2 NADH + 2 H+ (R00286, EC 1.1.1.22). Catalysed by UDPglucose 6-dehydrogenase: Aiant_71700.
Xylitol <=> D-Xylulose. Xylitol + NAD+ <=> D-Xylulose + NADH + H+ (R01896, EC 1.1.1.14). Catalysed by L-iditol 2-dehydrogenase: Aiant_20320.
D-Xylulose <=> D-Xylulose 5-phosphate. ATP + D-Xylulose <=> ADP + D-Xylulose 5-phosphate (R01639, EC 2.7.1.17). Catalysed by xylulokinase: xylB (Aiant_54550), Aiant_66180.
p-Tolualdehyde <=> Toluate. p-Tolualdehyde + NADP+ + H2O <=> Toluate + NADPH + H+ (R05289, EC 1.2.1.28). Catalysed by benzaldehyde dehydrogenase (NAD): Aiant_13260.
2-Methylbenzaldehyde <=> o-Toluate. 2-Methylbenzaldehyde + NADP+ + H2O <=> o-Toluate + NADPH + H+ (R05663, EC 1.2.1.28). Catalysed by benzaldehyde dehydrogenase (NAD): Aiant_13260.
3-Methylbenzaldehyde <=> m-Methylbenzoate. 3-Methylbenzaldehyde + NADP+ + H2O <=> m-Methylbenzoate + NADPH + H+ (R05664, EC 1.2.1.28). Catalysed by benzaldehyde dehydrogenase (NAD): Aiant_13260.
Tetracycline <=> Chlortetracycline. Tetracycline + FADH2 + Cl- + Oxygen + H+ <=> Chlortetracycline + FAD + 2 H2O (R11478, EC 1.14.19.49). Catalysed by tetracycline 7-halogenase / FADH2 O2-dependent halogenase: Aiant_03700.
L-Galactose <=> L-Galactono-1,4-lactone. L-Galactose + NAD+ <=> L-Galactono-1,4-lactone + NADH + H+ (R07675, EC 1.1.1.122). Catalysed by D-threo-aldose 1-dehydrogenase: Aiant_89220.
Isopenicillin N <=> Penicillin N (R04147, EC 5.1.1.17). Catalysed by isopenicillin-N epimerase: Aiant_31070.
Oxaloacetate <=> L-Aspartate. L-Aspartate + 2-Oxoglutarate <=> Oxaloacetate + L-Glutamate (R00355, EC 2.6.1.1). Catalysed by aspartate aminotransferase: Aiant_68250, Aiant_76720.
Pyruvate <=> L-Alanine. L-Alanine + 2-Oxoglutarate <=> Pyruvate + L-Glutamate (R00258, EC 2.6.1.2). Catalysed by alanine-synthesizing transaminase: Aiant_25540.
(6Z,9Z,12Z,15Z,18Z,21Z)-Tetracosahexaenoyl-CoA => (2E,6Z,9Z,12Z,15Z,18Z,21Z)-Tetracosaheptaenoyl-CoA. (6Z,9Z,12Z,15Z,18Z,21Z)-Tetracosahexaenoyl-CoA + Oxygen <=> (2E,6Z,9Z,12Z,15Z,18Z,21Z)-Tetracosaheptaenoyl-CoA + Hydrogen peroxide (R07934, EC 1.3.3.6). Catalysed by acyl-CoA oxidase: Aiant_14610.
(6Z,9Z,12Z,15Z,18Z)-Tetracosapentaenoyl-CoA => (2E,6Z,9Z,12Z,15Z,18Z)-Tetracosahexaenoyl-CoA. (6Z,9Z,12Z,15Z,18Z)-Tetracosapentaenoyl-CoA + Oxygen <=> (2E,6Z,9Z,12Z,15Z,18Z)-Tetracosahexaenoyl-CoA + Hydrogen peroxide (R07950, EC 1.3.3.6). Catalysed by acyl-CoA oxidase: Aiant_14610.
Anthraniloyl-CoA <=> 2-Methylquinolin-4-ol. Anthraniloyl-CoA + 2 Malonyl-CoA <=> 2-Methylquinolin-4-ol + 3 CO2 + 3 CoA (R12049, EC 2.3.1.-). Catalysed by acyl carrier protein: acpP (Aiant_57670).
Indoleglycerol phosphate <=> Indole. Indoleglycerol phosphate <=> Indole + D-Glyceraldehyde 3-phosphate (R02340, EC 4.2.1.20). Catalysed by tryptophan synthase alpha chain: trpA_1, trpA_2; tryptophan synthase beta chain: trpB, trpB-2.
Acetate <=> Acetyl-CoA. ATP + Acetate + CoA <=> AMP + Diphosphate + Acetyl-CoA (R00235, EC 6.2.1.1). Catalysed by acetyl-CoA synthetase: acs (Aiant_28460), acsA (Aiant_45560).
L-Gulonate <=> L-Gulono-1,4-lactone. L-Gulono-1,4-lactone + H2O <=> L-Gulonate (R02933, EC 3.1.1.17). Catalysed by gluconolactonase: Aiant_05300.
5,10-Methylenetetrahydrofolate <=> 5-Methyltetrahydrofolate. 5-Methyltetrahydrofolate + NAD+ <=> 5,10-Methylenetetrahydrofolate + NADH + H+ (R07168, EC 1.5.1.54). Catalysed by methylenetetrahydrofolate reductase (NADH): Aiant_60420.
2-Oxo-3-hydroxy-4-phosphobutanoate <=> O-Phospho-4-hydroxy-L-threonine. O-Phospho-4-hydroxy-L-threonine + 2-Oxoglutarate <=> 2-Oxo-3-hydroxy-4-phosphobutanoate + L-Glutamate (R05085, EC 2.6.1.52). Catalysed by phosphoserine aminotransferase: serC.
Pyridoxine phosphate <=> Pyridoxal phosphate. Pyridoxine phosphate + Oxygen <=> Hydrogen peroxide + Pyridoxal phosphate (R00278, EC 1.4.3.5). Catalysed by pyridoxamine 5'-phosphate oxidase: pdxH_1 (Aiant_46360), pdxH_2 (Aiant_84670), Aiant_88740.
L-4-Hydroxyphenylglycine + L-Arginine + L-Serine <=> Nocardicin G. 5 ATP + 3 L-4-Hydroxyphenylglycine + L-Arginine + L-Serine + H2O <=> 5 AMP + 5 Diphosphate + Nocardicin G + L-4-Hydroxyphenylglycyl-L-arginine (R10880). Catalysed by MbtH protein: Aiant_51500, mbtH (Aiant_51780).
6-Hydroxypseudooxynicotine <=> 2,6-Dihydroxypseudooxynicotine. 6-Hydroxypseudooxynicotine + Acceptor + H2O <=> 2,6-Dihydroxypseudooxynicotine + Reduced acceptor (R07514, EC 1.5.99.14). Catalysed by 6-hydroxypseudooxynicotine dehydrogenase subunit alpha: cutM (Aiant_73530).
O-Phospho-L-serine <=> N-[(2S)-2-Amino-2-carboxyethyl]-L-glutamate. O-Phospho-L-serine + L-Glutamate <=> N-[(2S)-2-Amino-2-carboxyethyl]-L-glutamate + Orthophosphate (R11705, EC 2.5.1.140). Catalysed by N-(2-amino-2-carboxyethyl)-L-glutamate synthase: cysK (Aiant_15110).
2-[(L-Alanin-3-ylcarbamoyl)methyl]-2-hydroxybutanedioate <=> 2-[(2-Aminoethylcarbamoyl)methyl]-2-hydroxybutanedioate. 2-[(L-Alanin-3-ylcarbamoyl)methyl]-2-hydroxybutanedioate <=> 2-[(2-Aminoethylcarbamoyl)methyl]-2-hydroxybutanedioate + CO2 (R12309, EC 4.1.1.117). Catalysed by 2-[(L-alanin-3-ylcarbamoyl)methyl]-2-hydroxybutanedioate decarboxylase: lysA_3 (Aiant_88100).
Thiamin monophosphate <=> Thiamine. Thiamin monophosphate + H2O <=> Thiamine + Orthophosphate (R02135, EC 3.1.3.1, 3.1.3.100). Catalysed by alkaline phosphatase: phoA; ribosome biogenesis GTPase / thiamine phosphate phosphatase: rsgA_1 (Aiant_34120), rsgA_2 (Aiant_61870).
UDP-N-acetyl-alpha-D-glucosamine <=> UDP-2-acetamido-2,6-dideoxy-beta-L-arabino-hexos-4-ulose. UDP-N-acetyl-alpha-D-glucosamine <=> UDP-2-acetamido-2,6-dideoxy-beta-L-arabino-hexos-4-ulose + H2O (R09697, EC 4.2.1.115). Catalysed by UDP-N-acetylglucosamine 4,6-dehydratase: rkpL (Aiant_46730).
2-trans,6-trans-Farnesal <=> Farnesoic acid. 2-trans,6-trans-Farnesal + NAD+ + H2O <=> Farnesoic acid + NADH + H+ (R08146, EC 1.2.1.3). Catalysed by aldehyde dehydrogenase (NAD+): dhaS (Aiant_18370), Aiant_35190, Aiant_36110.
Maleamate <=> Maleic acid. Maleic acid + Ammonia <=> Maleamate + H2O (R03540, EC 3.5.1.107). Catalysed by maleamate amidohydrolase: Aiant_14710.
Maleic acid <=> Fumarate (R01087, EC 5.2.1.1). Catalysed by maleate isomerase: Aiant_14550.
L-Threonine <=> 2-Oxobutanoate. L-Threonine <=> 2-Oxobutanoate + Ammonia (R00996, EC 4.3.1.19). Catalysed by threonine dehydratase: Aiant_29930, ilvA_1 (Aiant_51290), ilvA_2 (Aiant_57960).
(Gal)1 (GlcNAc)2 (S)1 <=> (Gal)1 (GlcNAc)1 (S)1. G13074 + H2O <=> G01391 + N-Acetyl-D-glucosamine (R07809, EC 3.2.1.52). Catalysed by hexosaminidase: Aiant_21990, Aiant_39940, Aiant_54370, Aiant_91360.
(Gal)1 (GlcNAc)2 (S)2 <=> (Gal)1 (GlcNAc)1 (S)1. G13073 + H2O <=> G01391 + N-Acetyl-D-glucosamine 6-sulfate (R07810, EC 3.2.1.52). Catalysed by hexosaminidase: Aiant_21990, Aiant_39940, Aiant_54370, Aiant_91360.
S-Adenosyl-L-homocysteine <=> S-Ribosyl-L-homocysteine. S-Adenosyl-L-homocysteine + H2O <=> S-Ribosyl-L-homocysteine + Adenine (R00194, EC 3.2.2.9). Catalysed by adenosylhomocysteine nucleosidase: Aiant_47800.
Very-long-chain acyl-CoA <=> Very-long-chain alpha-carboxyacyl-CoA. ATP + Very-long-chain acyl-CoA + HCO3- <=> ADP + Orthophosphate + Very-long-chain alpha-carboxyacyl-CoA (R13256, EC 6.4.1.-). Catalysed by acetyl-CoA/propionyl-CoA/long-chain acyl-CoA carboxylase, biotin carboxylase, biotin carboxyl carrier protein: Aiant_35810; propionyl-CoA/long-chain acyl-CoA carboxylase carboxyl transferase subunit: Aiant_35710.
(2R)-O-Phospho-3-sulfolactate <=> (2R)-3-Sulfolactate. (2R)-O-Phospho-3-sulfolactate + H2O <=> (2R)-3-Sulfolactate + Orthophosphate (R05789, EC 3.1.3.71). Catalysed by 2-phosphosulfolactate phosphatase: Aiant_21950, comB (Aiant_77420).
(2R)-3-Sulfolactate <=> 3-Sulfopyruvate. (2R)-3-Sulfolactate + NAD+ <=> 3-Sulfopyruvate + NADH + H+ (R07136, EC 1.1.1.37). Catalysed by malate dehydrogenase: mdh.
Propanoyl-CoA <=> Propenoyl-CoA. Propanoyl-CoA + Oxygen <=> Propenoyl-CoA + Hydrogen peroxide (R12356, EC 1.3.3.6). Catalysed by acyl-CoA oxidase: Aiant_14610.
3-Oxopropanoate <=> Acetyl-CoA. 3-Oxopropanoate + CoA + NAD+ <=> Acetyl-CoA + CO2 + NADH + H+ (R00705, EC 1.2.1.18, 1.2.1.27). Catalysed by malonate-semialdehyde dehydrogenase (acetylating) / methylmalonate-semialdehyde dehydrogenase: mmsA_1 (Aiant_70470), mmsA_2 (Aiant_73900).
3-Oxopropanoate <=> Acetyl-CoA. 3-Oxopropanoate + CoA + NADP+ <=> Acetyl-CoA + CO2 + NADPH + H+ (R00706, EC 1.2.1.18). Catalysed by malonate-semialdehyde dehydrogenase (acetylating) / methylmalonate-semialdehyde dehydrogenase: mmsA_1, mmsA_2.
3-Dehydrosphinganine <=> Sphinganine. Sphinganine + NADP+ <=> 3-Dehydrosphinganine + NADPH + H+ (R02978, EC 1.1.1.102). Catalysed by 3-dehydrosphinganine reductase: Aiant_07440.
(S)-DNPA <=> 6-Deoxydihydrokalafungin (R06695). Catalysed by enoyl reductase: Aiant_01010.
L-Ribulose 5-phosphate <=> D-Xylulose 5-phosphate (R05850, EC 5.1.3.4). Catalysed by L-ribulose-5-phosphate 4-epimerase: araD (Aiant_12830).
D-Galacturonate <=> D-Tagaturonate (R01983, EC 5.3.1.12). Catalysed by glucuronate isomerase: uxaC.

The pathway described above: Metabolic pathways - Actinoplanes ianthinogenes
KEGG pathway aih01100
